Biosynthesis of nucleotide sugars - Cyanobacterium aponinum
KEGG pathway can01250
Organism: Cyanobacterium aponinum (Prokaryotes > Bacteria > Cyanobacteriota > Cyanobacterium)
The steps and any description are KEGG's general ones. This genome's genes are matched to them by orthology.
Class: Pathway map

## UDP-MurNAc biosynthesis, Fru-6P => UDP-MurNAc (module M00995, complete in this genome)
1. D-Fructose 6-phosphate => D-Glucosamine 6-phosphate. L-Glutamine + D-Fructose 6-phosphate <=> L-Glutamate + D-Glucosamine 6-phosphate (R00768, EC 2.6.1.16). Catalysed by glutamine---fructose-6-phosphate transaminase (isomerizing): Cyan10605_2901.
2. D-Glucosamine 6-phosphate => alpha-D-Glucosamine 1-phosphate. alpha-D-Glucosamine 1-phosphate <=> D-Glucosamine 6-phosphate (R02060, EC 5.4.2.10). Catalysed by phosphoglucosamine mutase: Cyan10605_0757.
3. alpha-D-Glucosamine 1-phosphate => N-Acetyl-alpha-D-glucosamine 1-phosphate. Acetyl-CoA + alpha-D-Glucosamine 1-phosphate <=> CoA + N-Acetyl-alpha-D-glucosamine 1-phosphate (R05332, EC 2.3.1.157). Catalysed by bifunctional UDP-N-acetylglucosamine pyrophosphorylase / glucosamine-1-phosphate N-acetyltransferase: Cyan10605_2748.
4. N-Acetyl-alpha-D-glucosamine 1-phosphate => UDP-N-acetyl-alpha-D-glucosamine. UTP + N-Acetyl-alpha-D-glucosamine 1-phosphate <=> Diphosphate + UDP-N-acetyl-alpha-D-glucosamine (R00416, EC 2.7.7.23). Catalysed by bifunctional UDP-N-acetylglucosamine pyrophosphorylase / glucosamine-1-phosphate N-acetyltransferase: Cyan10605_2748.
5. UDP-N-acetyl-alpha-D-glucosamine => UDP-N-acetyl-3-(1-carboxyvinyl)-D-glucosamine. Phosphoenolpyruvate + UDP-N-acetyl-alpha-D-glucosamine <=> UDP-N-acetyl-3-(1-carboxyvinyl)-D-glucosamine + Orthophosphate (R00660, EC 2.5.1.7). Catalysed by UDP-N-acetylglucosamine 1-carboxyvinyltransferase: Cyan10605_2955.
6. UDP-N-acetyl-3-(1-carboxyvinyl)-D-glucosamine => UDP-N-acetylmuramate. UDP-N-acetylmuramate + NAD+ <=> UDP-N-acetyl-3-(1-carboxyvinyl)-D-glucosamine + NADH + H+ (R03191, EC 1.3.1.98). Catalysed by UDP-N-acetylmuramate dehydrogenase: Cyan10605_0811. Alternatively: UDP-N-acetylmuramate + NADP+ <=> UDP-N-acetyl-3-(1-carboxyvinyl)-D-glucosamine + NADPH + H+ (R03192, EC 1.3.1.98). Catalysed by UDP-N-acetylmuramate dehydrogenase: Cyan10605_0811.

## dTDP-L-Rha biosynthesis, Glc-1P => dTDP-L-Rha (module M00793, complete in this genome)
1. D-Glucose 1-phosphate => dTDP-glucose. dTTP + D-Glucose 1-phosphate <=> Diphosphate + dTDP-glucose (R02328, EC 2.7.7.24). Catalysed by glucose-1-phosphate thymidylyltransferase: Cyan10605_1786.
2. dTDP-glucose => dTDP-4-oxo-6-deoxy-D-glucose. dTDP-glucose <=> dTDP-4-oxo-6-deoxy-D-glucose + H2O (R06513, EC 4.2.1.46). Catalysed by dTDP-glucose 4,6-dehydratase: Cyan10605_3290.
3. dTDP-4-oxo-6-deoxy-D-glucose <=> dTDP-4-dehydro-beta-L-rhamnose (R06514, EC 5.1.3.13). Catalysed by dTDP-4-dehydrorhamnose 3,5-epimerase: Cyan10605_1793.
4. dTDP-4-dehydro-beta-L-rhamnose => dTDP-L-rhamnose. dTDP-L-rhamnose + NADP+ <=> dTDP-4-dehydro-beta-L-rhamnose + NADPH + H+ (R02777, EC 1.1.1.133). Catalysed by dTDP-4-dehydrorhamnose reductase: Cyan10605_0955.

## GDP-DDmanHep biosynthesis, sedoheptulose-7P => GDP-DDmanHep (module M01028, complete in this genome)
1. Sedoheptulose 7-phosphate <=> D-glycero-alpha-D-manno-Heptose 7-phosphate (R09769, EC 5.3.1.28). Catalysed by D-sedoheptulose 7-phosphate isomerase: Cyan10605_1982.
2. D-glycero-alpha-D-manno-Heptose 7-phosphate => D-glycero-alpha-D-manno-Heptose 1,7-bisphosphate. D-glycero-alpha-D-manno-Heptose 7-phosphate + ATP <=> D-glycero-alpha-D-manno-Heptose 1,7-bisphosphate + ADP (R09770, EC 2.7.1.168). Catalysed by D-glycero-alpha-D-manno-heptose-7-phosphate kinase: Cyan10605_0572.
3. D-glycero-alpha-D-manno-Heptose 1,7-bisphosphate => D-glycero-alpha-D-manno-Heptose 1-phosphate. D-glycero-alpha-D-manno-Heptose 1,7-bisphosphate + H2O <=> D-glycero-alpha-D-manno-Heptose 1-phosphate + Orthophosphate (R09771, EC 3.1.3.83). Catalysed by D-glycero-D-manno-heptose 1,7-bisphosphate phosphatase: Cyan10605_1004.
4. D-glycero-alpha-D-manno-Heptose 1-phosphate => GDP-D-glycero-alpha-D-manno-heptose. D-glycero-alpha-D-manno-Heptose 1-phosphate + GTP <=> GDP-D-glycero-alpha-D-manno-heptose + Diphosphate (R09772, EC 2.7.7.71). Catalysed by D-glycero-alpha-D-manno-heptose 1-phosphate guanylyltransferase: Cyan10605_0114.

## UDP-Glc biosynthesis, Glc => UDP-Glc (module M00549, complete in this genome)
1. alpha-D-Glucose => alpha-D-Glucose 6-phosphate. ATP + alpha-D-Glucose <=> ADP + alpha-D-Glucose 6-phosphate (R01786, EC 2.7.1.2). Catalysed by glucokinase: Cyan10605_2845; glucokinase: Cyan10605_1585.
2. alpha-D-Glucose 6-phosphate => D-Glucose 1-phosphate. D-Glucose 1-phosphate <=> alpha-D-Glucose 6-phosphate (R00959, EC 5.4.2.2). Catalysed by phosphoglucomutase: Cyan10605_2652.
3. D-Glucose 1-phosphate => UDP-glucose. UTP + D-Glucose 1-phosphate <=> Diphosphate + UDP-glucose (R00289, EC 2.7.7.9). Catalysed by UTP---glucose-1-phosphate uridylyltransferase: Cyan10605_3293.

## GDP-Man biosynthesis, Fru-6P => GDP-Man (module M01000, complete in this genome)
1. D-Fructose 6-phosphate <=> D-Mannose 6-phosphate. D-Mannose 6-phosphate <=> D-Fructose 6-phosphate (R00772, EC 5.3.1.8). Catalysed by mannose-6-phosphate isomerase: Cyan10605_0418, Cyan10605_1946.
2. D-Mannose 6-phosphate <=> D-Mannose 1-phosphate (R01818, EC 5.4.2.8). Catalysed by mannose-1-phosphate guanylyltransferase / phosphomannomutase: Cyan10605_0969.
3. D-Mannose 1-phosphate => GDP-mannose. GTP + D-Mannose 1-phosphate <=> Diphosphate + GDP-mannose (R00885, EC 2.7.7.13). Catalysed by mannose-1-phosphate guanylyltransferase: Cyan10605_3293; mannose-1-phosphate guanylyltransferase: Cyan10605_1673; mannose-1-phosphate guanylyltransferase / phosphomannomutase: Cyan10605_0969.

## GDP-L-Fuc biosynthesis, GDP-Man => GDP-L-Fuc (module M01016, complete in this genome)
1. GDP-mannose => GDP-4-dehydro-6-deoxy-D-mannose. GDP-mannose <=> GDP-4-dehydro-6-deoxy-D-mannose + H2O (R00888, EC 4.2.1.47). Catalysed by GDPmannose 4,6-dehydratase: Cyan10605_1510.
2. GDP-4-dehydro-6-deoxy-D-mannose => GDP-L-fucose. GDP-L-fucose + NADP+ <=> GDP-4-dehydro-6-deoxy-D-mannose + NADPH + H+ (R05692, EC 1.1.1.271). Catalysed by GDP-L-fucose synthase: Cyan10605_1512, Cyan10605_2797.

## UDP-GlcA/GalA biosynthesis, UDP-Glc => UDP-GlcA => UDP-GalA (module M00999, complete in this genome)
1. UDP-glucose => UDP-glucuronate. UDP-glucose + H2O + 2 NAD+ <=> UDP-glucuronate + 2 NADH + 2 H+ (R00286, EC 1.1.1.22). Catalysed by UDPglucose 6-dehydrogenase: Cyan10605_0546.
2. UDP-glucuronate <=> UDP-D-galacturonate (R01385, EC 5.1.3.6). Catalysed by UDP-glucuronate 4-epimerase: Cyan10605_1135.

## Further reactions
* Sedoheptulose 7-phosphate <=> D-glycero-beta-D-manno-Heptose 7-phosphate (R05645, EC 5.3.1.28). Catalysed by D-sedoheptulose 7-phosphate isomerase: Cyan10605_1982.
* D-glycero-beta-D-manno-Heptose 1,7-bisphosphate => D-glycero-beta-D-manno-Heptose 1-phosphate. D-glycero-beta-D-manno-Heptose 1,7-bisphosphate + H2O <=> D-glycero-beta-D-manno-Heptose 1-phosphate + Orthophosphate (R05647, EC 3.1.3.82). Catalysed by D-glycero-D-manno-heptose 1,7-bisphosphate phosphatase: Cyan10605_1004.
* 1,6-Anhydro-N-acetyl-beta-muramate => N-Acetylmuramic acid 6-phosphate. ATP + 1,6-Anhydro-N-acetyl-beta-muramate + H2O <=> ADP + N-Acetylmuramic acid 6-phosphate (R12755, EC 2.7.1.170). Catalysed by anhydro-N-acetylmuramic acid kinase: Cyan10605_2135.
* UDP-glucuronate => UDP-D-xylose. UDP-glucuronate <=> UDP-D-xylose + CO2 (R01384, EC 4.1.1.35). Catalysed by UDP-glucuronate decarboxylase: Cyan10605_0544.
* UDP-N-acetyl-alpha-D-glucosamine <=> UDP-N-acetyl-D-mannosamine (R00420, EC 5.1.3.14). Catalysed by UDP-N-acetylglucosamine 2-epimerase (non-hydrolysing): Cyan10605_0756.
* UDP-glucose <=> UDP-alpha-D-galactose (R00291, EC 5.1.3.2). Catalysed by UDP-glucose 4-epimerase: Cyan10605_0829.
* D-Glucose 1-phosphate => ADP-glucose. ATP + D-Glucose 1-phosphate <=> Diphosphate + ADP-glucose (R00948, EC 2.7.7.27). Catalysed by glucose-1-phosphate adenylyltransferase: Cyan10605_0215.
* alpha-D-Glucose 6-phosphate <=> D-Fructose 6-phosphate (R13199, EC 5.3.1.9). Catalysed by glucose-6-phosphate isomerase: Cyan10605_3007.
* UDP-glucose => UDP-6-sulfoquinovose. UDP-glucose + Sulfite <=> UDP-6-sulfoquinovose + H2O (R05775, EC 3.13.1.1). Catalysed by UDP-sulfoquinovose synthase: Cyan10605_3266.
* D-Fructose => D-Fructose 6-phosphate. ATP + D-Fructose <=> ADP + D-Fructose 6-phosphate (R00760, EC 2.7.1.4). Catalysed by fructokinase: Cyan10605_0468.

## Modules complete in this genome
* UDP-Glc biosynthesis, Glc => UDP-Glc (M00549)
* dTDP-L-Rha biosynthesis, Glc-1P => dTDP-L-Rha (M00793)
* UDP-GlcNAc biosynthesis, prokaryotes, Fru-6P => UDP-GlcNAc (M00909)
* UDP-MurNAc biosynthesis, Fru-6P => UDP-MurNAc (M00995)
* GDP-L-Fuc biosynthesis, GDP-Man => GDP-L-Fuc (M01016)
* GDP-DDmanHep biosynthesis, sedoheptulose-7P => GDP-DDmanHep (M01028)
* UDP-GlcA/GalA biosynthesis, UDP-Glc => UDP-GlcA => UDP-GalA (M00999)
* GDP-Man biosynthesis, Fru-6P => GDP-Man (M01000)
